One subsystem of Lactobacillus sp. HMSC056D05 (Tjmoutinho/Lactobacillus), a genome-scale metabolic model of Lactobacillus sp. HMSC056D05: 10 reactions and 9 genes.
The model file names no subsystems; reactions are grouped by the subsystem or pathway that their identifiers have in BiGG, VMH, KEGG or MetaCyc, so a group may be only a fragment of its pathway.

1. N-Ribosylnicotinamide:orthophosphate ribosyltransferase, EC 2.4.2.1
   Phosphate + N-Ribosylnicotinamide ⇌ H+ + Nicotinamide + Ribose 1-phosphate  (cytosol)
   Genes: 1739473_._3_._peg_._774

2. Nicotinamide amidohydrolase, EC 3.5.1.19, 3.5.1.4
   H2O + Nicotinamide → NH3 + Niacin  (cytosol)
   Genes: 1739473_._3_._peg_._276

3. Nicotinate D-ribonucleoside:orthophosphate ribosyltransferase, EC 2.4.2.1
   Phosphate + Nicotinate D-ribonucleoside ⇌ H+ + Niacin + Ribose 1-phosphate  (cytosol)
   Genes: 1739473_._3_._peg_._774

4. Nicotinate D-ribonucleotide:diphosphate phosphoribosyltransferase, EC 2.4.2.11
   PPi + Nicotinate ribonucleotide ⇌ PRPP + Niacin  (cytosol)
   Genes: 1739473_._3_._peg_._1452 or 1739473_._3_._peg_._277

5. Nicotinate-nucleotide:pyrophosphate phosphoribosyltransferase (carboxylating), EC 2.4.2.19
   H+ + PRPP + Quinolinate → CO2 + PPi + Nicotinate ribonucleotide  (cytosol)
   Genes: 1739473_._3_._peg_._55

6. ATP:nicotinamide-nucleotide adenylyltransferase, EC 2.7.7.1, 2.7.7.18
   ATP + Nicotinate ribonucleotide ⇌ PPi + Deamido-NAD  (cytosol)
   Genes: 1739473_._3_._peg_._581 or 1739473_._3_._peg_._581

7. deamido-NAD+:ammonia ligase (AMP-forming), EC 6.3.1.5, 6.3.5.1
   ATP + NH3 + Deamido-NAD → NAD + PPi + AMP + 2 H+  (cytosol)
   Genes: 1739473_._3_._peg_._1450

8. ATP:N-ribosylnicotinamide 5'-phosphotransferase, EC 2.7.1.22
   ATP + N-Ribosylnicotinamide ⇌ ADP + H+ + Nicotinamide ribonucleotide  (cytosol)
   Genes: 1739473_._3_._peg_._2271

9. ATP:nicotinamide-nucleotide adenylyltransferase, EC 2.7.7.1, 2.7.7.18
   ATP + Nicotinamide ribonucleotide ⇌ NAD + PPi  (cytosol)
   Genes: 1739473_._3_._peg_._581

10. ATP:NAD+ 2'-phosphotransferase, EC 2.7.1.23
   ATP + NAD ⇌ NADP + ADP + H+  (cytosol)
   Genes: 1739473_._3_._peg_._1732

Genes: 1739473_._3_._peg_._55, 1739473_._3_._peg_._276, 1739473_._3_._peg_._581, 1739473_._3_._peg_._774, 1739473_._3_._peg_._1452, 1739473_._3_._peg_._277, 1739473_._3_._peg_._2271, 1739473_._3_._peg_._1732, 1739473_._3_._peg_._1450

Subsystem: Nicotinate and nicotinamide metabolism